One subsystem of Pelagibacter_ubique_HTCC1062_SEED_model (yw595/SEED), a genome-scale metabolic model of Candidatus Pelagibacter ubique HTCC1062: 5 reactions and 4 genes.

reaction | equation | compartment | EC | gene rule | PMID
D-erythrose 4-phosphate:NAD+ oxidoreductase | H2O + NAD + D-Erythrose4-phosphate <-> NADH + 2 H+ + 4-Phosphoerythronate | cytosol | 1.2.1.72 | peg.1131 | -
pyridoxine 5'-phosphate synthase | 1-deoxy-D-xylulose5-phosphate + 3-Amino-2-oxopropyl phosphate -> 2 H2O + Phosphate + 2 H+ + Pyridoxine phosphate | cytosol | 2.6.99.2 | peg.1314 | -
Pyridoxine 5-phosphate:oxygen oxidoreductase (deaminating) | O2 + Pyridoxine phosphate -> Pyridoxal phosphate + H2O2 | cytosol | 1.4.3.5 | peg.1295 | -
Pyridoxamine-5'-phosphate:oxygen oxidoreductase (deaminating) | H2O + O2 + Pyridoxamine phosphate -> NH3 + Pyridoxal phosphate + H2O2 | cytosol | 1.4.3.5 | peg.1295 | -
NAD-dependent threonine 4-phosphate dehydrogenase | NAD + 4-(Phosphonooxy)-threonine <-> NADH + H+ + 2-Amino-3-oxo-4-phosphonooxybutyrate | cytosol | 1.1.1.262 | peg.440 | -

Subsystem: Pyridoxin (Vitamin B6) Biosynthesis